JX_bin_8_pep (JianfengLiu1/Biohydrogen_GEMs_iMeta): Transport, extracellular
Organism: an organism or community that the file does not name
20 reactions and 9 genes.
The model file names no subsystems; reactions are grouped by the subsystem or pathway that their identifiers have in BiGG, VMH, KEGG or MetaCyc, so a group may be only a fragment of its pathway.

1. Acetaldehyde reversible transport (ACALDt)
   Acetaldehyde [extracellular space] <-> Acetaldehyde [cytosol]
   Genes: none (spontaneous)

2. L alanine reversible transport via proton symport (ALAt2r)
   L-Alanine [extracellular space] + H+ [extracellular space] -> L-Alanine [cytosol] + H+ [cytosol]
   Genes: JX_bin_8_GM001295

3. Alanine-Sodium symporter (ALAt4)
   L-Alanine [extracellular space] + Sodium [extracellular space] -> L-Alanine [cytosol] + Sodium [cytosol]
   Genes: JX_bin_8_GM001295

4. L arganine reversible transport via proton symport (ARGt2r)
   L-Arginine [extracellular space] + H+ [extracellular space] -> L-Arginine [cytosol] + H+ [cytosol]
   Genes: JX_bin_8_GM001299

5. Benzoate transport (diffusion) (BZt)
   Benzoate [extracellular space] <-> Benzoate [cytosol]
   Genes: none (spontaneous)

6. CO2 transporter via diffusion (CO2t)
   CO2 [extracellular space] <-> CO2 [cytosol]
   Genes: none (spontaneous)

7. Deoxyribose transport via ABC system (DRIBabc)
   ATP [cytosol] + Deoxyribose [extracellular space] + H2O [cytosol] -> ADP [cytosol] + Deoxyribose [cytosol] + H+ [cytosol] + Phosphate [cytosol]
   Genes: JX_bin_8_GM000017

8. D lactate transport via proton symport (D_LACt2)
   H+ [extracellular space] + D-Lactate [extracellular space] -> H+ [cytosol] + D-Lactate [cytosol]
   Genes: JX_bin_8_GM001611

9. Iron  II  transport (FE2t)
   Fe2+ [extracellular space] -> Fe2+ [cytosol]
   Genes: JX_bin_8_GM001740

10. Glycine reversible transport via proton symport (GLYt2r)
   Glycine [extracellular space] + H+ [extracellular space] -> Glycine [cytosol] + H+ [cytosol]
   Genes: JX_bin_8_GM001252 or JX_bin_8_GM001295

11. H2O transport via diffusion (H2Ot)
   H2O [extracellular space] <-> H2O [cytosol]
   Genes: none (spontaneous)

12. Lactose transport via proton symport (LCTSt)
   H+ [extracellular space] + Lactose [extracellular space] -> H+ [cytosol] + Lactose [cytosol]

13. Sodium proton antiporter  HNA is 11 (NAt3_1)
   H+ [extracellular space] + Sodium [cytosol] -> H+ [cytosol] + Sodium [extracellular space]
   Genes: JX_bin_8_GM001367 or JX_bin_8_GM001590

14. Orotic acid transport inout via proton symporter (OROATP)
   H+ [extracellular space] + Orotate [extracellular space] -> H+ [cytosol] + Orotate [cytosol]

15. Phosphate reversible transport via symport (PIt2r)
   H+ [extracellular space] + Phosphate [extracellular space] -> H+ [cytosol] + Phosphate [cytosol]
   Genes: JX_bin_8_GM000340

16. Spermidine transport in via proton antiport (SPMDt3i)
   H+ [extracellular space] + Spermidine [cytosol] -> H+ [cytosol] + Spermidine [extracellular space]

Boundary reactions, extracellular space, both ways: Glycolaldehyde; Octadecenoate (n-C18:1); L-Homoserine.

Boundary reactions, extracellular space, leaves the system: NMN.